One subsystem of ModelinRefCondition_dgdg181_c (bgoli/cbmpy-dev), a genome-scale metabolic model of an organism or community that the file does not name: 3 reactions.
The model file names no subsystems; reactions are grouped by the subsystem or pathway that their identifiers have in BiGG, VMH, KEGG or MetaCyc, so a group may be only a fragment of its pathway.

1. methylglyoxal synthase, EC 4.2.3.3
   Dihydroxyacetone phosphate => Phosphate + Methylglyoxal  (cytosol)

2. lactoylglutathione lyase, EC 4.4.1.5
   Reduced glutathione + Methylglyoxal <=> (R)-S-Lactoylglutathione  (cytosol)

3. hydroxyacylglutathione hydrolase, EC 3.1.2.6
   H2O + (R)-S-Lactoylglutathione => H+ + Reduced glutathione + D-Lactate  (cytosol)

Subsystem: Methylglyoxal Metabolism